Reactions with no subsystem in an organism or community that the file does not name (part 25 of 113)
Subsystem of modelKMX_BGL (edkerk/pcSecYeastSpecies), a genome-scale metabolic model of an organism or community that the file does not name. It holds 17128 reactions and 738 genes.

- 387 ATP + 387 H2O + KLMA 30093 subunit -> 387 H+ + 387 ADP + 387 phosphate + 32 L-glycine + 19 L-serine + 8 L-glutamate + 13 L-glutamine + 6 L-aspartate + 23 L-alanine + 19 L-asparagine + 12 L-arginine + 18 L-threonine + 4 L-cysteine + L-tryptophan + 7 L-methionine + 27 L-leucine + 26 L-valine + 24 L-isoleucine + 15 L-lysine + 9 L-proline + 6 L-histidine + 17 L-phenylalanine + 13 L-tyrosine in the cytoplasm. r_KLMA_30093_subunit_degradation, no gene assigned.
- KLMA_30093_M9_misf -> KLMA_30093_M9_misf2 in the endoplasmic reticulum. KLMA 30093 M9 cycle accumulation, no gene assigned.
- 2 GDP-alpha-D-mannose[Golgi] + KLMA 30093 M8[Golgi] -> 2 GDP[Golgi] + KLMA 30093 M8 GNG G1[Golgi] in the Golgi. KLMA 30093 M8 GLNG Golgi N linked glycosylation I sec Och1p complex, no gene assigned.
- 2 GDP-alpha-D-mannose[Golgi] + KLMA 30093 M8 GNG G1[Golgi] -> 2 GDP[Golgi] + KLMA 30093 M8 GNG G2[Golgi] in the Golgi. KLMA 30093 M8 GLNG Golgi N linked glycosylation II sec MPOLI complex, no gene assigned.
- 15.6 GDP-alpha-D-mannose[Golgi] + KLMA 30093 M8 GNG G2[Golgi] -> 15.6 GDP[Golgi] + KLMA 30093 M8 GNG G3[Golgi] in the Golgi. KLMA 30093 M8 GLNG Golgi N linked glycosylation III sec MPoLII complex, no gene assigned.
- 2 GDP-alpha-D-mannose[Golgi] + KLMA 30093 M8 GNG G3[Golgi] -> 2 GDP[Golgi] + KLMA 30093 M8 GNG G4[Golgi] in the Golgi. KLMA 30093 M8 GLNG Golgi N linked glycosylation II sec Mnn1p Mnn2p Mnn5p complex, no gene assigned.
- KLMA 30093 M8 GNG G4[Golgi] -> KLMA 30093 M8 GNG G4 mature[Golgi] in the Golgi. KLMA_30093_M8_GNG_G4 Mature, no gene assigned.
- KLMA 30105 peptide -> KLMA 30105 folding in the mitochondrion. KLMA_30105 folding into m, no gene assigned.
- KLMA 30105 folding -> KLMA 30105 misfolding in the mitochondrion. KLMA_30105 Misfolding, no gene assigned.
- KLMA 30105 misfolding -> KLMA 30105 subunit in the mitochondrion. KLMA_30105 Misfolding, no gene assigned.
- KLMA_30107_GPI_G6_OG_M1_M9_misf -> KLMA_30107_GPI_G6_OG_M1_M9_misf_G1 in the endoplasmic reticulum. KLMA 30107 GPI G6 OG M1 M9 ERAD2B, no gene assigned.
- KLMA_30107_GPI_G6_OG_M1_M9_misf_G4 -> KLMA_30107_GPI_G6_OG_M1_M9_misf_G5 in the endoplasmic reticulum. KLMA 30107 GPI G6 OG M1 M9 sec Cue1p Ubc6p Ubc7p Hrd1p Hrd3p Der1p complex, no gene assigned.
- KLMA_30107_GPI_G6_OG_M1_M9_misf_G4 -> KLMA_30107_GPI_G6_OG_M1_M9_misf_G5 in the endoplasmic reticulum. KLMA 30107 GPI G6 OG M1 M9 ERADM2 sec Cue1p Ubc6p Ubc7p Doa10p complex, no gene assigned.
- KLMA 30107 misfolding -> KLMA 30107 subunit in the cytoplasm. KLMA_30107_degradation_misfolding_c, no gene assigned.
- 650 ATP + 650 H2O + KLMA 30107 subunit -> 650 H+ + 650 ADP + 650 phosphate + 32 L-glycine + 36 L-serine + 35 L-glutamate + 13 L-glutamine + 24 L-aspartate + 33 L-alanine + 19 L-asparagine + 25 L-arginine + 29 L-threonine + 9 L-cysteine + 5 L-tryptophan + 8 L-methionine + 40 L-leucine + 27 L-valine + 46 L-isoleucine + 38 L-lysine + 24 L-proline + 10 L-histidine + 30 L-phenylalanine + 18 L-tyrosine in the cytoplasm. r_KLMA_30107_subunit_degradation, no gene assigned.
- KLMA_30107_GPI_G6_OG_M1_M9_misf -> KLMA_30107_GPI_G6_OG_M1_M9_misf2 in the endoplasmic reticulum. KLMA 30107 GPI G6 OG M1 M9 cycle accumulation, no gene assigned.
- 2 GDP-alpha-D-mannose[Golgi] + KLMA 30107 GPI G6 OG M1 M8[Golgi] -> 2 GDP[Golgi] + KLMA 30107 GPI G6 OG M1 M8 GNG G1[Golgi] in the Golgi. KLMA 30107 GPI G6 OG M1 M8 GLNG Golgi N linked glycosylation I sec Och1p complex, no gene assigned.
- 2 GDP-alpha-D-mannose[Golgi] + KLMA 30107 GPI G6 OG M1 M8 GNG G1[Golgi] -> 2 GDP[Golgi] + KLMA 30107 GPI G6 OG M1 M8 GNG G2[Golgi] in the Golgi. KLMA 30107 GPI G6 OG M1 M8 GLNG Golgi N linked glycosylation II sec MPOLI complex, no gene assigned.
- 15.6 GDP-alpha-D-mannose[Golgi] + KLMA 30107 GPI G6 OG M1 M8 GNG G2[Golgi] -> 15.6 GDP[Golgi] + KLMA 30107 GPI G6 OG M1 M8 GNG G3[Golgi] in the Golgi. KLMA 30107 GPI G6 OG M1 M8 GLNG Golgi N linked glycosylation III sec MPoLII complex, no gene assigned.
- 2 GDP-alpha-D-mannose[Golgi] + KLMA 30107 GPI G6 OG M1 M8 GNG G3[Golgi] -> 2 GDP[Golgi] + KLMA 30107 GPI G6 OG M1 M8 GNG G4[Golgi] in the Golgi. KLMA 30107 GPI G6 OG M1 M8 GLNG Golgi N linked glycosylation II sec Mnn1p Mnn2p Mnn5p complex, no gene assigned.
- 9 GDP-alpha-D-mannose[Golgi] + KLMA 30107 GPI G6 OG M1 M8 GNG G4[Golgi] -> 9 GDP[Golgi] + KLMA 30107 GPI G6 OG M1 M8 GNG G4 GOG G1[Golgi] in the Golgi. KLMA 30107 GPI G6 OG M1 M8 GNG G4 GLOG Golgi O linked manosylation I sec Kre2p ktr1p ktr3p complex, no gene assigned.
- 6 GDP-alpha-D-mannose[Golgi] + KLMA 30107 GPI G6 OG M1 M8 GNG G4 GOG G1[Golgi] -> 6 GDP[Golgi] + KLMA 30107 GPI G6 OG M1 M8 GNG G4 GOG G2[Golgi] in the Golgi. KLMA 30107 GPI G6 OG M1 M8 GNG G4 GLOG Golgi O linked manosylation II sec Mnn1p complex, no gene assigned.
- KLMA 30107 GPI G6 OG M1 M8 GNG G4 GOG G2[Golgi] -> KLMA 30107 GPI G6 OG M1 M8 GNG G4 GOG G2 mature[Golgi] in the Golgi. KLMA_30107_GPI_G6_OG_M1_M8_GNG_G4_GOG_G2 Mature, no gene assigned.
- KLMA_30107_mature -> KLMA_30107_folding in the endoplasmic reticulum. KLMA_30107_GPI_G6_OG_M1_M8_GNG_G4_GOG_G2_mature_GLER3_final demand, no gene assigned.
- KLMA_30124_GPI_G6_misf -> KLMA_30124_GPI_G6_misf_G1 in the endoplasmic reticulum. KLMA 30124 GPI G6 ERAD2B, no gene assigned.
- KLMA_30124_GPI_G6_misf_G1 -> KLMA_30124_GPI_G6_misf_G2 in the endoplasmic reticulum. KLMA_30124_GPI_G6_ER no real function3, no gene assigned.
- KLMA_30124_GPI_G6_misf_G2 -> KLMA_30124_GPI_G6_misf_G3 in the endoplasmic reticulum. KLMA_30124_GPI_G6_ER no real function4, no gene assigned.
- KLMA_30124_GPI_G6_misf_G4 -> KLMA_30124_GPI_G6_misf_G5 in the endoplasmic reticulum. KLMA_30124_GPI_G6_Survaliancecplx formation of misfoled protein_Yos9p_Hrd3p_Hrd1p_Usa1p_Der1p, no gene assigned.
- KLMA 30124 GPI G6 misf G6 -> KLMA 30124 misfolding in the cytoplasm. KLMA 30124 GPI G6 ERAD sec Dsk2p Rad23p Uba1p complex, no gene assigned.
- KLMA 30124 misfolding -> KLMA 30124 subunit in the cytoplasm. KLMA_30124_degradation_misfolding_c, no gene assigned.
- 235 ATP + 235 H2O + KLMA 30124 subunit -> 235 H+ + 235 ADP + 235 phosphate + 16 L-glycine + 13 L-serine + 6 L-glutamate + 5 L-glutamine + 2 L-aspartate + 12 L-alanine + 8 L-asparagine + 8 L-arginine + 14 L-threonine + L-cysteine + 3 L-tryptophan + 5 L-methionine + 25 L-leucine + 16 L-valine + 10 L-isoleucine + 9 L-lysine + 6 L-proline + 4 L-histidine + 10 L-phenylalanine + 9 L-tyrosine in the cytoplasm. r_KLMA_30124_subunit_degradation, no gene assigned.
- KLMA_30124_GPI_G6_misf -> KLMA_30124_GPI_G6_misf2 in the endoplasmic reticulum. KLMA 30124 GPI G6 cycle accumulation, no gene assigned.
- KLMA 30124 GPI G6[Golgi] -> KLMA 30124 GPI G6 mature[Golgi] in the Golgi. KLMA_30124_GPI_G6 Mature, no gene assigned.
- KLMA 30148 peptide -> KLMA 30148 folding in the mitochondrion. KLMA_30148 folding into m, no gene assigned.
- KLMA 30148 folding -> KLMA 30148 misfolding in the mitochondrion. KLMA_30148 Misfolding, no gene assigned.
- KLMA 30148 misfolding -> KLMA 30148 subunit in the mitochondrion. KLMA_30148 Misfolding, no gene assigned.
- KLMA_30152_M9_misf -> KLMA_30152_M9_misf_G1 in the endoplasmic reticulum. KLMA 30152 M9 ERAD2B, no gene assigned.
- KLMA_30152_M9_misf_G3 -> KLMA_30152_M9_misf_G4 in the endoplasmic reticulum. KLMA 30152 M9 GPImisfoldII, no gene assigned.
- KLMA_30152_M9_misf_G4 -> KLMA_30152_M9_misf_G5 in the endoplasmic reticulum. KLMA_30152_M9_Survaliancecplx formation of misfoled protein_Yos9p_Hrd3p_Hrd1p_Usa1p_Der1p, no gene assigned.
- KLMA 30152 misfolding -> KLMA 30152 subunit in the cytoplasm. KLMA_30152_degradation_misfolding_c, no gene assigned.
- 877 ATP + 877 H2O + KLMA 30152 subunit -> 877 H+ + 877 ADP + 877 phosphate + 43 L-glycine + 59 L-serine + 43 L-glutamate + 28 L-glutamine + 48 L-aspartate + 28 L-alanine + 47 L-asparagine + 27 L-arginine + 25 L-threonine + 9 L-cysteine + 4 L-tryptophan + 18 L-methionine + 64 L-leucine + 36 L-valine + 46 L-isoleucine + 44 L-lysine + 27 L-proline + 13 L-histidine + 37 L-phenylalanine + 30 L-tyrosine in the cytoplasm. r_KLMA_30152_subunit_degradation, no gene assigned.
- KLMA_30152_M9_misf -> KLMA_30152_M9_misf2 in the endoplasmic reticulum. KLMA 30152 M9 cycle accumulation, no gene assigned.
- 3 GDP-alpha-D-mannose[Golgi] + KLMA 30152 M8[Golgi] -> 3 GDP[Golgi] + KLMA 30152 M8 GNG G1[Golgi] in the Golgi. KLMA 30152 M8 GLNG Golgi N linked glycosylation I sec Och1p complex, no gene assigned.
- 3 GDP-alpha-D-mannose[Golgi] + KLMA 30152 M8 GNG G1[Golgi] -> 3 GDP[Golgi] + KLMA 30152 M8 GNG G2[Golgi] in the Golgi. KLMA 30152 M8 GLNG Golgi N linked glycosylation II sec MPOLI complex, no gene assigned.
- 23.4 GDP-alpha-D-mannose[Golgi] + KLMA 30152 M8 GNG G2[Golgi] -> 23.4 GDP[Golgi] + KLMA 30152 M8 GNG G3[Golgi] in the Golgi. KLMA 30152 M8 GLNG Golgi N linked glycosylation III sec MPoLII complex, no gene assigned.
- 3 GDP-alpha-D-mannose[Golgi] + KLMA 30152 M8 GNG G3[Golgi] -> 3 GDP[Golgi] + KLMA 30152 M8 GNG G4[Golgi] in the Golgi. KLMA 30152 M8 GLNG Golgi N linked glycosylation II sec Mnn1p Mnn2p Mnn5p complex, no gene assigned.
- KLMA 30152 M8 GNG G4[Golgi] -> KLMA 30152 M8 GNG G4 mature[Golgi] in the Golgi. KLMA_30152_M8_GNG_G4 Mature, no gene assigned.
- KLMA_30155_misf -> KLMA_30155_misf_G1 in the endoplasmic reticulum. KLMA_30155_ERAD2B, no gene assigned.
- KLMA_30155_misf_G1 -> KLMA_30155_misf_G2 in the endoplasmic reticulum. KLMA_30155_ER no real function3, no gene assigned.
- KLMA_30155_misf_G2 -> KLMA_30155_misf_G3 in the endoplasmic reticulum. KLMA_30155_ER no real function4, no gene assigned.
- KLMA_30155_misf_G3 -> KLMA_30155_misf_G4 in the endoplasmic reticulum. KLMA 30155 GPImisfoldII, no gene assigned.
- KLMA_30155_misf_G4 -> KLMA_30155_misf_G5 in the endoplasmic reticulum. KLMA_30155_Survaliancecplx formation of misfoled protein_Yos9p_Hrd3p_Hrd1p_Usa1p_Der1p, no gene assigned.
- KLMA 30155 misf G6 -> KLMA 30155 misfolding in the cytoplasm. KLMA 30155 ERAD sec Dsk2p Rad23p Uba1p complex, no gene assigned.
- KLMA 30155 misfolding -> KLMA 30155 subunit in the cytoplasm. KLMA_30155_degradation_misfolding_c, no gene assigned.
- 725 ATP + 725 H2O + KLMA 30155 subunit -> 725 H+ + 725 ADP + 725 phosphate + 33 L-glycine + 54 L-serine + 36 L-glutamate + 23 L-glutamine + 25 L-aspartate + 19 L-alanine + 32 L-asparagine + 24 L-arginine + 32 L-threonine + 8 L-cysteine + 18 L-tryptophan + 11 L-methionine + 51 L-leucine + 26 L-valine + 25 L-isoleucine + 31 L-lysine + 38 L-proline + 22 L-histidine + 31 L-phenylalanine + 20 L-tyrosine in the cytoplasm. r_KLMA_30155_subunit_degradation, no gene assigned.
- KLMA_30155_misf -> KLMA_30155_misf2 in the endoplasmic reticulum. KLMA_30155_cycle_accumulation, no gene assigned.
- KLMA_30155[Golgi] -> KLMA 30155 mature[Golgi] in the Golgi. KLMA_30155 Mature, no gene assigned.
- KLMA_30158_misf -> KLMA_30158_misf_G1 in the endoplasmic reticulum. KLMA_30158_ERAD2B, no gene assigned.
- KLMA_30158_misf_G1 -> KLMA_30158_misf_G2 in the endoplasmic reticulum. KLMA_30158_ER no real function3, no gene assigned.
- KLMA_30158_misf_G2 -> KLMA_30158_misf_G3 in the endoplasmic reticulum. KLMA_30158_ER no real function4, no gene assigned.
- KLMA_30158_misf_G3 -> KLMA_30158_misf_G4 in the endoplasmic reticulum. KLMA 30158 GPImisfoldII, no gene assigned.
- KLMA_30158_misf_G4 -> KLMA_30158_misf_G5 in the endoplasmic reticulum. KLMA 30158 sec Cue1p Ubc6p Ubc7p Hrd1p Hrd3p Der1p complex, no gene assigned.
- KLMA_30158_misf_G4 -> KLMA_30158_misf_G5 in the endoplasmic reticulum. KLMA_30158_ERADM2_sec_Cue1p_Ubc6p_Ubc7p_Doa10p_complex, no gene assigned.
- KLMA 30158 misf G6 -> KLMA 30158 misfolding in the cytoplasm. KLMA 30158 ERAD sec Dsk2p Rad23p Uba1p complex, no gene assigned.
- KLMA 30158 misfolding -> KLMA 30158 subunit in the cytoplasm. KLMA_30158_degradation_misfolding_c, no gene assigned.
- 254 ATP + 254 H2O + KLMA 30158 subunit -> 254 H+ + 254 ADP + 254 phosphate + 10 L-glycine + 8 L-serine + 8 L-glutamate + 5 L-glutamine + 2 L-aspartate + 21 L-alanine + 6 L-asparagine + 7 L-arginine + 10 L-threonine + L-cysteine + 3 L-tryptophan + 6 L-methionine + 22 L-leucine + 21 L-valine + 17 L-isoleucine + 13 L-lysine + 8 L-proline + 2 L-histidine + 11 L-phenylalanine + 16 L-tyrosine in the cytoplasm. r_KLMA_30158_subunit_degradation, no gene assigned.
- KLMA_30158_misf -> KLMA_30158_misf2 in the endoplasmic reticulum. KLMA_30158_cycle_accumulation, no gene assigned.
- KLMA_30158[Golgi] -> KLMA 30158 mature[Golgi] in the Golgi. KLMA_30158 Mature, no gene assigned.
- KLMA_30164_GPI_G6_M9_misf -> KLMA_30164_GPI_G6_M9_misf_G1 in the endoplasmic reticulum. KLMA 30164 GPI G6 M9 ERAD2B, no gene assigned.
- KLMA_30164_GPI_G6_M9_misf_G4 -> KLMA_30164_GPI_G6_M9_misf_G5 in the endoplasmic reticulum. KLMA 30164 GPI G6 M9 sec Cue1p Ubc6p Ubc7p Hrd1p Hrd3p Der1p complex, no gene assigned.
- KLMA_30164_GPI_G6_M9_misf_G4 -> KLMA_30164_GPI_G6_M9_misf_G5 in the endoplasmic reticulum. KLMA 30164 GPI G6 M9 ERADM2 sec Cue1p Ubc6p Ubc7p Doa10p complex, no gene assigned.
- KLMA 30164 misfolding -> KLMA 30164 subunit in the cytoplasm. KLMA_30164_degradation_misfolding_c, no gene assigned.
- 547 ATP + 547 H2O + KLMA 30164 subunit -> 547 H+ + 547 ADP + 547 phosphate + 23 L-glycine + 45 L-serine + 10 L-glutamate + 9 L-glutamine + 13 L-aspartate + 26 L-alanine + 19 L-asparagine + 19 L-arginine + 26 L-threonine + 6 L-cysteine + 7 L-tryptophan + 12 L-methionine + 60 L-leucine + 27 L-valine + 35 L-isoleucine + 16 L-lysine + 11 L-proline + 5 L-histidine + 36 L-phenylalanine + 17 L-tyrosine in the cytoplasm. r_KLMA_30164_subunit_degradation, no gene assigned.
- KLMA_30164_GPI_G6_M9_misf -> KLMA_30164_GPI_G6_M9_misf2 in the endoplasmic reticulum. KLMA 30164 GPI G6 M9 cycle accumulation, no gene assigned.
- 2 GDP-alpha-D-mannose[Golgi] + KLMA 30164 GPI G6 M8[Golgi] -> 2 GDP[Golgi] + KLMA 30164 GPI G6 M8 GNG G1[Golgi] in the Golgi. KLMA 30164 GPI G6 M8 GLNG Golgi N linked glycosylation I sec Och1p complex, no gene assigned.
- 2 GDP-alpha-D-mannose[Golgi] + KLMA 30164 GPI G6 M8 GNG G1[Golgi] -> 2 GDP[Golgi] + KLMA 30164 GPI G6 M8 GNG G2[Golgi] in the Golgi. KLMA 30164 GPI G6 M8 GLNG Golgi N linked glycosylation II sec MPOLI complex, no gene assigned.
- 15.6 GDP-alpha-D-mannose[Golgi] + KLMA 30164 GPI G6 M8 GNG G2[Golgi] -> 15.6 GDP[Golgi] + KLMA 30164 GPI G6 M8 GNG G3[Golgi] in the Golgi. KLMA 30164 GPI G6 M8 GLNG Golgi N linked glycosylation III sec MPoLII complex, no gene assigned.
- 2 GDP-alpha-D-mannose[Golgi] + KLMA 30164 GPI G6 M8 GNG G3[Golgi] -> 2 GDP[Golgi] + KLMA 30164 GPI G6 M8 GNG G4[Golgi] in the Golgi. KLMA 30164 GPI G6 M8 GLNG Golgi N linked glycosylation II sec Mnn1p Mnn2p Mnn5p complex, no gene assigned.
- KLMA 30164 GPI G6 M8 GNG G4[Golgi] -> KLMA 30164 GPI G6 M8 GNG G4 mature[Golgi] in the Golgi. KLMA_30164_GPI_G6_M8_GNG_G4 Mature, no gene assigned.
- KLMA_30194_M9_misf -> KLMA_30194_M9_misf_G1 in the endoplasmic reticulum. KLMA 30194 M9 ERAD2B, no gene assigned.
- KLMA_30194_M9_misf_G3 -> KLMA_30194_M9_misf_G4 in the endoplasmic reticulum. KLMA 30194 M9 GPImisfoldII, no gene assigned.
- KLMA_30194_M9_misf_G4 -> KLMA_30194_M9_misf_G5 in the endoplasmic reticulum. KLMA_30194_M9_Survaliancecplx formation of misfoled protein_Yos9p_Hrd3p_Hrd1p_Usa1p_Der1p, no gene assigned.
- KLMA 30194 misfolding -> KLMA 30194 subunit in the cytoplasm. KLMA_30194_degradation_misfolding_c, no gene assigned.
- 1196 ATP + 1196 H2O + KLMA 30194 subunit -> 1196 H+ + 1196 ADP + 1196 phosphate + 42 L-glycine + 95 L-serine + 70 L-glutamate + 24 L-glutamine + 71 L-aspartate + 33 L-alanine + 44 L-asparagine + 53 L-arginine + 45 L-threonine + 12 L-cysteine + 9 L-tryptophan + 23 L-methionine + 85 L-leucine + 56 L-valine + 57 L-isoleucine + 64 L-lysine + 38 L-proline + 19 L-histidine + 47 L-phenylalanine + 34 L-tyrosine in the cytoplasm. r_KLMA_30194_subunit_degradation, no gene assigned.
- KLMA_30194_M9_misf -> KLMA_30194_M9_misf2 in the endoplasmic reticulum. KLMA 30194 M9 cycle accumulation, no gene assigned.
- 6 GDP-alpha-D-mannose[Golgi] + KLMA 30194 M8[Golgi] -> 6 GDP[Golgi] + KLMA 30194 M8 GNG G1[Golgi] in the Golgi. KLMA 30194 M8 GLNG Golgi N linked glycosylation I sec Och1p complex, no gene assigned.
- 6 GDP-alpha-D-mannose[Golgi] + KLMA 30194 M8 GNG G1[Golgi] -> 6 GDP[Golgi] + KLMA 30194 M8 GNG G2[Golgi] in the Golgi. KLMA 30194 M8 GLNG Golgi N linked glycosylation II sec MPOLI complex, no gene assigned.
- 46.8 GDP-alpha-D-mannose[Golgi] + KLMA 30194 M8 GNG G2[Golgi] -> 46.8 GDP[Golgi] + KLMA 30194 M8 GNG G3[Golgi] in the Golgi. KLMA 30194 M8 GLNG Golgi N linked glycosylation III sec MPoLII complex, no gene assigned.
- 6 GDP-alpha-D-mannose[Golgi] + KLMA 30194 M8 GNG G3[Golgi] -> 6 GDP[Golgi] + KLMA 30194 M8 GNG G4[Golgi] in the Golgi. KLMA 30194 M8 GLNG Golgi N linked glycosylation II sec Mnn1p Mnn2p Mnn5p complex, no gene assigned.
- KLMA 30194 M8 GNG G4[Golgi] -> KLMA 30194 M8 GNG G4 mature[Golgi] in the Golgi. KLMA_30194_M8_GNG_G4 Mature, no gene assigned.
- KLMA 30196 peptide -> KLMA 30196 folding in the mitochondrion. KLMA_30196 folding into m, no gene assigned.
- KLMA 30196 folding -> KLMA 30196 misfolding in the mitochondrion. KLMA_30196 Misfolding, no gene assigned.
- KLMA 30196 misfolding -> KLMA 30196 subunit in the mitochondrion. KLMA_30196 Misfolding, no gene assigned.
- KLMA_30204_M9_misf -> KLMA_30204_M9_misf_G1 in the endoplasmic reticulum. KLMA 30204 M9 ERAD2B, no gene assigned.
- KLMA_30204_M9_misf_G3 -> KLMA_30204_M9_misf_G4 in the endoplasmic reticulum. KLMA 30204 M9 GPImisfoldII, no gene assigned.
- KLMA_30204_M9_misf_G4 -> KLMA_30204_M9_misf_G5 in the endoplasmic reticulum. KLMA 30204 M9 sec Cue1p Ubc6p Ubc7p Hrd1p Hrd3p Der1p complex, no gene assigned.
- KLMA_30204_M9_misf_G4 -> KLMA_30204_M9_misf_G5 in the endoplasmic reticulum. KLMA 30204 M9 ERADM2 sec Cue1p Ubc6p Ubc7p Doa10p complex, no gene assigned.
- KLMA 30204 misfolding -> KLMA 30204 subunit in the cytoplasm. KLMA_30204_degradation_misfolding_c, no gene assigned.
- 622 ATP + 622 H2O + KLMA 30204 subunit -> 622 H+ + 622 ADP + 622 phosphate + 39 L-glycine + 23 L-serine + 27 L-glutamate + 9 L-glutamine + 27 L-aspartate + 31 L-alanine + 25 L-asparagine + 23 L-arginine + 19 L-threonine + 7 L-cysteine + 2 L-tryptophan + 11 L-methionine + 47 L-leucine + 46 L-valine + 35 L-isoleucine + 31 L-lysine + 27 L-proline + 9 L-histidine + 26 L-phenylalanine + 16 L-tyrosine in the cytoplasm. r_KLMA_30204_subunit_degradation, no gene assigned.
- KLMA_30204_M9_misf -> KLMA_30204_M9_misf2 in the endoplasmic reticulum. KLMA 30204 M9 cycle accumulation, no gene assigned.
- GDP-alpha-D-mannose[Golgi] + KLMA 30204 M8[Golgi] -> GDP[Golgi] + KLMA 30204 M8 GNG G1[Golgi] in the Golgi. KLMA 30204 M8 GLNG Golgi N linked glycosylation I sec Och1p complex, no gene assigned.
- GDP-alpha-D-mannose[Golgi] + KLMA 30204 M8 GNG G1[Golgi] -> GDP[Golgi] + KLMA 30204 M8 GNG G2[Golgi] in the Golgi. KLMA 30204 M8 GLNG Golgi N linked glycosylation II sec MPOLI complex, no gene assigned.
- 7.8 GDP-alpha-D-mannose[Golgi] + KLMA 30204 M8 GNG G2[Golgi] -> 7.8 GDP[Golgi] + KLMA 30204 M8 GNG G3[Golgi] in the Golgi. KLMA 30204 M8 GLNG Golgi N linked glycosylation III sec MPoLII complex, no gene assigned.
- GDP-alpha-D-mannose[Golgi] + KLMA 30204 M8 GNG G3[Golgi] -> GDP[Golgi] + KLMA 30204 M8 GNG G4[Golgi] in the Golgi. KLMA 30204 M8 GLNG Golgi N linked glycosylation II sec Mnn1p Mnn2p Mnn5p complex, no gene assigned.
- KLMA 30204 M8 GNG G4[Golgi] -> KLMA 30204 M8 GNG G4 mature[Golgi] in the Golgi. KLMA_30204_M8_GNG_G4 Mature, no gene assigned.
- KLMA_30208_misf -> KLMA_30208_misf_G1 in the endoplasmic reticulum. KLMA_30208_ERAD2B, no gene assigned.
- KLMA_30208_misf_G1 -> KLMA_30208_misf_G2 in the endoplasmic reticulum. KLMA_30208_ER no real function3, no gene assigned.
- KLMA_30208_misf_G2 -> KLMA_30208_misf_G3 in the endoplasmic reticulum. KLMA_30208_ER no real function4, no gene assigned.
- KLMA_30208_misf_G3 -> KLMA_30208_misf_G4 in the endoplasmic reticulum. KLMA 30208 GPImisfoldII, no gene assigned.
- KLMA_30208_misf_G4 -> KLMA_30208_misf_G5 in the endoplasmic reticulum. KLMA_30208_Survaliancecplx formation of misfoled protein_Yos9p_Hrd3p_Hrd1p_Usa1p_Der1p, no gene assigned.
- KLMA 30208 misf G6 -> KLMA 30208 misfolding in the cytoplasm. KLMA 30208 ERAD sec Dsk2p Rad23p Uba1p complex, no gene assigned.
- KLMA 30208 misfolding -> KLMA 30208 subunit in the cytoplasm. KLMA_30208_degradation_misfolding_c, no gene assigned.
- 141 ATP + 141 H2O + KLMA 30208 subunit -> 141 H+ + 141 ADP + 141 phosphate + 7 L-glycine + 11 L-serine + 5 L-glutamate + 3 L-glutamine + 8 L-aspartate + 4 L-alanine + 8 L-asparagine + 4 L-arginine + 8 L-threonine + L-cysteine + 2 L-tryptophan + 4 L-methionine + 10 L-leucine + 5 L-valine + 6 L-isoleucine + 9 L-lysine + L-proline + 2 L-histidine + 10 L-phenylalanine + 2 L-tyrosine in the cytoplasm. r_KLMA_30208_subunit_degradation, no gene assigned.
- KLMA_30208_misf -> KLMA_30208_misf2 in the endoplasmic reticulum. KLMA_30208_cycle_accumulation, no gene assigned.
- KLMA_30208[Golgi] -> KLMA 30208 mature[Golgi] in the Golgi. KLMA_30208 Mature, no gene assigned.
- KLMA_30221_misf -> KLMA_30221_misf_G1 in the endoplasmic reticulum. KLMA_30221_ERAD2B, no gene assigned.
- KLMA_30221_misf_G1 -> KLMA_30221_misf_G2 in the endoplasmic reticulum. KLMA_30221_ER no real function3, no gene assigned.
- KLMA_30221_misf_G2 -> KLMA_30221_misf_G3 in the endoplasmic reticulum. KLMA_30221_ER no real function4, no gene assigned.
- KLMA_30221_misf_G3 -> KLMA_30221_misf_G4 in the endoplasmic reticulum. KLMA 30221 GPImisfoldII, no gene assigned.
- KLMA_30221_misf_G4 -> KLMA_30221_misf_G5 in the endoplasmic reticulum. KLMA 30221 sec Cue1p Ubc6p Ubc7p Hrd1p Hrd3p Der1p complex, no gene assigned.
- KLMA_30221_misf_G4 -> KLMA_30221_misf_G5 in the endoplasmic reticulum. KLMA_30221_ERADM2_sec_Cue1p_Ubc6p_Ubc7p_Doa10p_complex, no gene assigned.
- KLMA 30221 misf G6 -> KLMA 30221 misfolding in the cytoplasm. KLMA 30221 ERAD sec Dsk2p Rad23p Uba1p complex, no gene assigned.
- KLMA 30221 misfolding -> KLMA 30221 subunit in the cytoplasm. KLMA_30221_degradation_misfolding_c, no gene assigned.
- 673 ATP + 673 H2O + KLMA 30221 subunit -> 673 H+ + 673 ADP + 673 phosphate + 18 L-glycine + 37 L-serine + 27 L-glutamate + 14 L-glutamine + 43 L-aspartate + 20 L-alanine + 23 L-asparagine + 26 L-arginine + 28 L-threonine + 2 L-cysteine + 16 L-tryptophan + 20 L-methionine + 50 L-leucine + 34 L-valine + 28 L-isoleucine + 33 L-lysine + 23 L-proline + 25 L-histidine + 34 L-phenylalanine + 18 L-tyrosine in the cytoplasm. r_KLMA_30221_subunit_degradation, no gene assigned.
- KLMA_30221_misf -> KLMA_30221_misf2 in the endoplasmic reticulum. KLMA_30221_cycle_accumulation, no gene assigned.
- KLMA_30221[Golgi] -> KLMA 30221 mature[Golgi] in the Golgi. KLMA_30221 Mature, no gene assigned.
- KLMA_30221_mature -> KLMA_30221_folding in the endoplasmic reticulum. KLMA_30221_mature_GLER3_final demand, no gene assigned.
- KLMA 30224 peptide -> KLMA 30224 folding in the nucleus. KLMA_30224 folding into n, no gene assigned.
- KLMA 30224 folding -> KLMA 30224 misfolding in the nucleus. KLMA_30224 Misfolding, no gene assigned.
- KLMA 30224 misfolding -> KLMA 30224 subunit in the nucleus. KLMA_30224 Misfolding, no gene assigned.
- KLMA_30233_M9_misf -> KLMA_30233_M9_misf_G1 in the endoplasmic reticulum. KLMA 30233 M9 ERAD2B, no gene assigned.
- KLMA_30233_M9_misf_G3 -> KLMA_30233_M9_misf_G4 in the endoplasmic reticulum. KLMA 30233 M9 GPImisfoldII, no gene assigned.
- KLMA_30233_M9_misf_G4 -> KLMA_30233_M9_misf_G5 in the endoplasmic reticulum. KLMA 30233 M9 sec Cue1p Ubc6p Ubc7p Hrd1p Hrd3p Der1p complex, no gene assigned.
- KLMA_30233_M9_misf_G4 -> KLMA_30233_M9_misf_G5 in the endoplasmic reticulum. KLMA 30233 M9 ERADM2 sec Cue1p Ubc6p Ubc7p Doa10p complex, no gene assigned.
- KLMA 30233 misfolding -> KLMA 30233 subunit in the cytoplasm. KLMA_30233_degradation_misfolding_c, no gene assigned.
- 941 ATP + 941 H2O + KLMA 30233 subunit -> 941 H+ + 941 ADP + 941 phosphate + 50 L-glycine + 50 L-serine + 29 L-glutamate + 17 L-glutamine + 37 L-aspartate + 37 L-alanine + 35 L-asparagine + 28 L-arginine + 40 L-threonine + 11 L-cysteine + 24 L-tryptophan + 24 L-methionine + 75 L-leucine + 51 L-valine + 40 L-isoleucine + 37 L-lysine + 35 L-proline + 20 L-histidine + 49 L-phenylalanine + 36 L-tyrosine in the cytoplasm. r_KLMA_30233_subunit_degradation, no gene assigned.
- KLMA_30233_M9_misf -> KLMA_30233_M9_misf2 in the endoplasmic reticulum. KLMA 30233 M9 cycle accumulation, no gene assigned.
- 3 GDP-alpha-D-mannose[Golgi] + KLMA 30233 M8[Golgi] -> 3 GDP[Golgi] + KLMA 30233 M8 GNG G1[Golgi] in the Golgi. KLMA 30233 M8 GLNG Golgi N linked glycosylation I sec Och1p complex, no gene assigned.
- 3 GDP-alpha-D-mannose[Golgi] + KLMA 30233 M8 GNG G1[Golgi] -> 3 GDP[Golgi] + KLMA 30233 M8 GNG G2[Golgi] in the Golgi. KLMA 30233 M8 GLNG Golgi N linked glycosylation II sec MPOLI complex, no gene assigned.
- 23.4 GDP-alpha-D-mannose[Golgi] + KLMA 30233 M8 GNG G2[Golgi] -> 23.4 GDP[Golgi] + KLMA 30233 M8 GNG G3[Golgi] in the Golgi. KLMA 30233 M8 GLNG Golgi N linked glycosylation III sec MPoLII complex, no gene assigned.
- 3 GDP-alpha-D-mannose[Golgi] + KLMA 30233 M8 GNG G3[Golgi] -> 3 GDP[Golgi] + KLMA 30233 M8 GNG G4[Golgi] in the Golgi. KLMA 30233 M8 GLNG Golgi N linked glycosylation II sec Mnn1p Mnn2p Mnn5p complex, no gene assigned.
- KLMA 30233 M8 GNG G4[Golgi] -> KLMA 30233 M8 GNG G4 mature[Golgi] in the Golgi. KLMA_30233_M8_GNG_G4 Mature, no gene assigned.
- KLMA_30234_GPI_G6_M9_misf -> KLMA_30234_GPI_G6_M9_misf_G1 in the endoplasmic reticulum. KLMA 30234 GPI G6 M9 ERAD2B, no gene assigned.
- KLMA_30234_GPI_G6_M9_misf_G4 -> KLMA_30234_GPI_G6_M9_misf_G5 in the endoplasmic reticulum. KLMA_30234_GPI_G6_M9_Survaliancecplx formation of misfoled protein_Yos9p_Hrd3p_Hrd1p_Usa1p_Der1p, no gene assigned.
- KLMA 30234 misfolding -> KLMA 30234 subunit in the cytoplasm. KLMA_30234_degradation_misfolding_c, no gene assigned.
- 530 ATP + 530 H2O + KLMA 30234 subunit -> 530 H+ + 530 ADP + 530 phosphate + 20 L-glycine + 39 L-serine + 13 L-glutamate + 12 L-glutamine + 14 L-aspartate + 25 L-alanine + 19 L-asparagine + 12 L-arginine + 24 L-threonine + 4 L-cysteine + 7 L-tryptophan + 11 L-methionine + 53 L-leucine + 38 L-valine + 39 L-isoleucine + 11 L-lysine + 8 L-proline + 10 L-histidine + 36 L-phenylalanine + 14 L-tyrosine in the cytoplasm. r_KLMA_30234_subunit_degradation, no gene assigned.
- KLMA_30234_GPI_G6_M9_misf -> KLMA_30234_GPI_G6_M9_misf2 in the endoplasmic reticulum. KLMA 30234 GPI G6 M9 cycle accumulation, no gene assigned.
- GDP-alpha-D-mannose[Golgi] + KLMA 30234 GPI G6 M8[Golgi] -> GDP[Golgi] + KLMA 30234 GPI G6 M8 GNG G1[Golgi] in the Golgi. KLMA 30234 GPI G6 M8 GLNG Golgi N linked glycosylation I sec Och1p complex, no gene assigned.
- GDP-alpha-D-mannose[Golgi] + KLMA 30234 GPI G6 M8 GNG G1[Golgi] -> GDP[Golgi] + KLMA 30234 GPI G6 M8 GNG G2[Golgi] in the Golgi. KLMA 30234 GPI G6 M8 GLNG Golgi N linked glycosylation II sec MPOLI complex, no gene assigned.
- 7.8 GDP-alpha-D-mannose[Golgi] + KLMA 30234 GPI G6 M8 GNG G2[Golgi] -> 7.8 GDP[Golgi] + KLMA 30234 GPI G6 M8 GNG G3[Golgi] in the Golgi. KLMA 30234 GPI G6 M8 GLNG Golgi N linked glycosylation III sec MPoLII complex, no gene assigned.
- GDP-alpha-D-mannose[Golgi] + KLMA 30234 GPI G6 M8 GNG G3[Golgi] -> GDP[Golgi] + KLMA 30234 GPI G6 M8 GNG G4[Golgi] in the Golgi. KLMA 30234 GPI G6 M8 GLNG Golgi N linked glycosylation II sec Mnn1p Mnn2p Mnn5p complex, no gene assigned.
- KLMA 30234 GPI G6 M8 GNG G4[Golgi] -> KLMA 30234 GPI G6 M8 GNG G4 mature[Golgi] in the Golgi. KLMA_30234_GPI_G6_M8_GNG_G4 Mature, no gene assigned.
- KLMA 30243 peptide -> KLMA 30243 folding in the mitochondrion. KLMA_30243 folding into m, no gene assigned.
- KLMA 30243 folding -> KLMA 30243 misfolding in the mitochondrion. KLMA_30243 Misfolding, no gene assigned.
- KLMA 30243 misfolding -> KLMA 30243 subunit in the mitochondrion. KLMA_30243 Misfolding, no gene assigned.
- KLMA_30247_OG_M1_M9_misf -> KLMA_30247_OG_M1_M9_misf_G1 in the endoplasmic reticulum. KLMA 30247 OG M1 M9 ERAD2B, no gene assigned.
- KLMA_30247_OG_M1_M9_misf_G3 -> KLMA_30247_OG_M1_M9_misf_G4 in the endoplasmic reticulum. KLMA 30247 OG M1 M9 GPImisfoldII, no gene assigned.
- KLMA_30247_OG_M1_M9_misf_G4 -> KLMA_30247_OG_M1_M9_misf_G5 in the endoplasmic reticulum. KLMA 30247 OG M1 M9 sec Cue1p Ubc6p Ubc7p Hrd1p Hrd3p Der1p complex, no gene assigned.
- KLMA_30247_OG_M1_M9_misf_G4 -> KLMA_30247_OG_M1_M9_misf_G5 in the endoplasmic reticulum. KLMA 30247 OG M1 M9 ERADM2 sec Cue1p Ubc6p Ubc7p Doa10p complex, no gene assigned.
- KLMA 30247 misfolding -> KLMA 30247 subunit in the cytoplasm. KLMA_30247_degradation_misfolding_c, no gene assigned.
- 962 ATP + 962 H2O + KLMA 30247 subunit -> 962 H+ + 962 ADP + 962 phosphate + 33 L-glycine + 57 L-serine + 46 L-glutamate + 20 L-glutamine + 40 L-aspartate + 43 L-alanine + 34 L-asparagine + 43 L-arginine + 44 L-threonine + 11 L-cysteine + 8 L-tryptophan + 19 L-methionine + 67 L-leucine + 62 L-valine + 39 L-isoleucine + 54 L-lysine + 44 L-proline + 16 L-histidine + 33 L-phenylalanine + 28 L-tyrosine in the cytoplasm. r_KLMA_30247_subunit_degradation, no gene assigned.
- KLMA_30247_OG_M1_M9_misf -> KLMA_30247_OG_M1_M9_misf2 in the endoplasmic reticulum. KLMA 30247 OG M1 M9 cycle accumulation, no gene assigned.
- 3 GDP-alpha-D-mannose[Golgi] + KLMA 30247 OG M1 M8[Golgi] -> 3 GDP[Golgi] + KLMA 30247 OG M1 M8 GNG G1[Golgi] in the Golgi. KLMA 30247 OG M1 M8 GLNG Golgi N linked glycosylation I sec Och1p complex, no gene assigned.
- 3 GDP-alpha-D-mannose[Golgi] + KLMA 30247 OG M1 M8 GNG G1[Golgi] -> 3 GDP[Golgi] + KLMA 30247 OG M1 M8 GNG G2[Golgi] in the Golgi. KLMA 30247 OG M1 M8 GLNG Golgi N linked glycosylation II sec MPOLI complex, no gene assigned.
- 23.4 GDP-alpha-D-mannose[Golgi] + KLMA 30247 OG M1 M8 GNG G2[Golgi] -> 23.4 GDP[Golgi] + KLMA 30247 OG M1 M8 GNG G3[Golgi] in the Golgi. KLMA 30247 OG M1 M8 GLNG Golgi N linked glycosylation III sec MPoLII complex, no gene assigned.
- 3 GDP-alpha-D-mannose[Golgi] + KLMA 30247 OG M1 M8 GNG G3[Golgi] -> 3 GDP[Golgi] + KLMA 30247 OG M1 M8 GNG G4[Golgi] in the Golgi. KLMA 30247 OG M1 M8 GLNG Golgi N linked glycosylation II sec Mnn1p Mnn2p Mnn5p complex, no gene assigned.
- 3 GDP-alpha-D-mannose[Golgi] + KLMA 30247 OG M1 M8 GNG G4[Golgi] -> 3 GDP[Golgi] + KLMA 30247 OG M1 M8 GNG G4 GOG G1[Golgi] in the Golgi. KLMA 30247 OG M1 M8 GNG G4 GLOG Golgi O linked manosylation I sec Kre2p ktr1p ktr3p complex, no gene assigned.
- 2 GDP-alpha-D-mannose[Golgi] + KLMA 30247 OG M1 M8 GNG G4 GOG G1[Golgi] -> 2 GDP[Golgi] + KLMA 30247 OG M1 M8 GNG G4 GOG G2[Golgi] in the Golgi. KLMA 30247 OG M1 M8 GNG G4 GLOG Golgi O linked manosylation II sec Mnn1p complex, no gene assigned.
- KLMA 30247 OG M1 M8 GNG G4 GOG G2[Golgi] -> KLMA 30247 OG M1 M8 GNG G4 GOG G2 mature[Golgi] in the Golgi. KLMA_30247_OG_M1_M8_GNG_G4_GOG_G2 Mature, no gene assigned.
- KLMA_30247_mature -> KLMA_30247_folding in the endoplasmic reticulum. KLMA_30247_OG_M1_M8_GNG_G4_GOG_G2_mature_GLER3_final demand, no gene assigned.
- KLMA_30267_misf -> KLMA_30267_misf_G1 in the endoplasmic reticulum. KLMA_30267_ERAD2B, no gene assigned.
- KLMA_30267_misf_G1 -> KLMA_30267_misf_G2 in the endoplasmic reticulum. KLMA_30267_ER no real function3, no gene assigned.
- KLMA_30267_misf_G2 -> KLMA_30267_misf_G3 in the endoplasmic reticulum. KLMA_30267_ER no real function4, no gene assigned.
- KLMA_30267_misf_G3 -> KLMA_30267_misf_G4 in the endoplasmic reticulum. KLMA 30267 GPImisfoldII, no gene assigned.
- KLMA_30267_misf_G4 -> KLMA_30267_misf_G5 in the endoplasmic reticulum. KLMA_30267_Survaliancecplx formation of misfoled protein_Yos9p_Hrd3p_Hrd1p_Usa1p_Der1p, no gene assigned.
- KLMA 30267 misf G6 -> KLMA 30267 misfolding in the cytoplasm. KLMA 30267 ERAD sec Dsk2p Rad23p Uba1p complex, no gene assigned.
- KLMA 30267 misfolding -> KLMA 30267 subunit in the cytoplasm. KLMA_30267_degradation_misfolding_c, no gene assigned.
- 352 ATP + 352 H2O + KLMA 30267 subunit -> 352 H+ + 352 ADP + 352 phosphate + 22 L-glycine + 14 L-serine + 16 L-glutamate + 6 L-glutamine + 16 L-aspartate + 34 L-alanine + 9 L-asparagine + 14 L-arginine + 13 L-threonine + 3 L-cysteine + 5 L-tryptophan + 7 L-methionine + 21 L-leucine + 18 L-valine + 11 L-isoleucine + 13 L-lysine + 21 L-proline + 8 L-histidine + 8 L-phenylalanine + 13 L-tyrosine in the cytoplasm. r_KLMA_30267_subunit_degradation, no gene assigned.
- KLMA_30267_misf -> KLMA_30267_misf2 in the endoplasmic reticulum. KLMA_30267_cycle_accumulation, no gene assigned.
- KLMA_30267[Golgi] -> KLMA 30267 mature[Golgi] in the Golgi. KLMA_30267 Mature, no gene assigned.
- KLMA_30269_M9_misf -> KLMA_30269_M9_misf_G1 in the endoplasmic reticulum. KLMA 30269 M9 ERAD2B, no gene assigned.
- KLMA_30269_M9_misf_G3 -> KLMA_30269_M9_misf_G4 in the endoplasmic reticulum. KLMA 30269 M9 GPImisfoldII, no gene assigned.
- KLMA_30269_M9_misf_G4 -> KLMA_30269_M9_misf_G5 in the endoplasmic reticulum. KLMA 30269 M9 sec Cue1p Ubc6p Ubc7p Hrd1p Hrd3p Der1p complex, no gene assigned.
- KLMA_30269_M9_misf_G4 -> KLMA_30269_M9_misf_G5 in the endoplasmic reticulum. KLMA 30269 M9 ERADM2 sec Cue1p Ubc6p Ubc7p Doa10p complex, no gene assigned.
- KLMA 30269 misfolding -> KLMA 30269 subunit in the cytoplasm. KLMA_30269_degradation_misfolding_c, no gene assigned.
- 702 ATP + 702 H2O + KLMA 30269 subunit -> 702 H+ + 702 ADP + 702 phosphate + 20 L-glycine + 36 L-serine + 8 L-glutamate + 17 L-glutamine + 20 L-aspartate + 29 L-alanine + 17 L-asparagine + 19 L-arginine + 33 L-threonine + 8 L-cysteine + 15 L-tryptophan + 9 L-methionine + 79 L-leucine + 45 L-valine + 37 L-isoleucine + 23 L-lysine + 26 L-proline + 7 L-histidine + 64 L-phenylalanine + 29 L-tyrosine in the cytoplasm. r_KLMA_30269_subunit_degradation, no gene assigned.
- KLMA_30269_M9_misf -> KLMA_30269_M9_misf2 in the endoplasmic reticulum. KLMA 30269 M9 cycle accumulation, no gene assigned.
- 2 GDP-alpha-D-mannose[Golgi] + KLMA 30269 M8[Golgi] -> 2 GDP[Golgi] + KLMA 30269 M8 GNG G1[Golgi] in the Golgi. KLMA 30269 M8 GLNG Golgi N linked glycosylation I sec Och1p complex, no gene assigned.
- 2 GDP-alpha-D-mannose[Golgi] + KLMA 30269 M8 GNG G1[Golgi] -> 2 GDP[Golgi] + KLMA 30269 M8 GNG G2[Golgi] in the Golgi. KLMA 30269 M8 GLNG Golgi N linked glycosylation II sec MPOLI complex, no gene assigned.
- 15.6 GDP-alpha-D-mannose[Golgi] + KLMA 30269 M8 GNG G2[Golgi] -> 15.6 GDP[Golgi] + KLMA 30269 M8 GNG G3[Golgi] in the Golgi. KLMA 30269 M8 GLNG Golgi N linked glycosylation III sec MPoLII complex, no gene assigned.
- 2 GDP-alpha-D-mannose[Golgi] + KLMA 30269 M8 GNG G3[Golgi] -> 2 GDP[Golgi] + KLMA 30269 M8 GNG G4[Golgi] in the Golgi. KLMA 30269 M8 GLNG Golgi N linked glycosylation II sec Mnn1p Mnn2p Mnn5p complex, no gene assigned.
- KLMA 30269 M8 GNG G4[Golgi] -> KLMA 30269 M8 GNG G4 mature[Golgi] in the Golgi. KLMA_30269_M8_GNG_G4 Mature, no gene assigned.
- KLMA_30274_misf -> KLMA_30274_misf_G1 in the endoplasmic reticulum. KLMA_30274_ERAD2B, no gene assigned.
- KLMA_30274_misf_G1 -> KLMA_30274_misf_G2 in the endoplasmic reticulum. KLMA_30274_ER no real function3, no gene assigned.
- KLMA_30274_misf_G2 -> KLMA_30274_misf_G3 in the endoplasmic reticulum. KLMA_30274_ER no real function4, no gene assigned.
- KLMA_30274_misf_G3 -> KLMA_30274_misf_G4 in the endoplasmic reticulum. KLMA 30274 GPImisfoldII, no gene assigned.
- KLMA_30274_misf_G4 -> KLMA_30274_misf_G5 in the endoplasmic reticulum. KLMA 30274 sec Cue1p Ubc6p Ubc7p Hrd1p Hrd3p Der1p complex, no gene assigned.
- KLMA_30274_misf_G4 -> KLMA_30274_misf_G5 in the endoplasmic reticulum. KLMA_30274_ERADM2_sec_Cue1p_Ubc6p_Ubc7p_Doa10p_complex, no gene assigned.
- KLMA 30274 misf G6 -> KLMA 30274 misfolding in the cytoplasm. KLMA 30274 ERAD sec Dsk2p Rad23p Uba1p complex, no gene assigned.
- KLMA 30274 misfolding -> KLMA 30274 subunit in the cytoplasm. KLMA_30274_degradation_misfolding_c, no gene assigned.
- 605 ATP + 605 H2O + KLMA 30274 subunit -> 605 H+ + 605 ADP + 605 phosphate + 41 L-glycine + 45 L-serine + 27 L-glutamate + 16 L-glutamine + 27 L-aspartate + 32 L-alanine + 22 L-asparagine + 13 L-arginine + 29 L-threonine + 2 L-cysteine + 2 L-tryptophan + 9 L-methionine + 48 L-leucine + 38 L-valine + 23 L-isoleucine + 38 L-lysine + 17 L-proline + 11 L-histidine + 19 L-phenylalanine + 8 L-tyrosine in the cytoplasm. r_KLMA_30274_subunit_degradation, no gene assigned.
- KLMA_30274_misf -> KLMA_30274_misf2 in the endoplasmic reticulum. KLMA_30274_cycle_accumulation, no gene assigned.
- KLMA_30274[Golgi] -> KLMA 30274 mature[Golgi] in the Golgi. KLMA_30274 Mature, no gene assigned.
- KLMA_30274_mature -> KLMA_30274_folding in the endoplasmic reticulum. KLMA_30274_mature_GLER3_final demand, no gene assigned.
- KLMA_30276_M9_misf -> KLMA_30276_M9_misf_G1 in the endoplasmic reticulum. KLMA 30276 M9 ERAD2B, no gene assigned.
- KLMA_30276_M9_misf_G3 -> KLMA_30276_M9_misf_G4 in the endoplasmic reticulum. KLMA 30276 M9 GPImisfoldII, no gene assigned.
- KLMA_30276_M9_misf_G4 -> KLMA_30276_M9_misf_G5 in the endoplasmic reticulum. KLMA_30276_M9_Survaliancecplx formation of misfoled protein_Yos9p_Hrd3p_Hrd1p_Usa1p_Der1p, no gene assigned.
- KLMA 30276 misfolding -> KLMA 30276 subunit in the cytoplasm. KLMA_30276_degradation_misfolding_c, no gene assigned.
- 730 ATP + 730 H2O + KLMA 30276 subunit -> 730 H+ + 730 ADP + 730 phosphate + 40 L-glycine + 48 L-serine + 18 L-glutamate + 13 L-glutamine + 12 L-aspartate + 49 L-alanine + 13 L-asparagine + 22 L-arginine + 36 L-threonine + 11 L-cysteine + 14 L-tryptophan + 14 L-methionine + 60 L-leucine + 58 L-valine + 55 L-isoleucine + 31 L-lysine + 14 L-proline + 10 L-histidine + 23 L-phenylalanine + 22 L-tyrosine in the cytoplasm. r_KLMA_30276_subunit_degradation, no gene assigned.
- KLMA_30276_M9_misf -> KLMA_30276_M9_misf2 in the endoplasmic reticulum. KLMA 30276 M9 cycle accumulation, no gene assigned.